One subsystem of Campylobacter_jejuni_subsp._jejuni_NCTC_11168_SEED_model (yw595/SEED), a genome-scale metabolic model of Campylobacter jejuni subsp. jejuni NCTC 11168 = ATCC 700819: 3 reactions and 97 genes.

reaction | equation | compartment | EC | gene rule | PMID
Protein biosynthesis | → Protein biosynthesis | cytosol | - | peg.987 and peg.989 and peg.369 and peg.741 and peg.456 and peg.457 and peg.827 and peg.828 and peg.216 and peg.217 and peg.144 and peg.194 and peg.1107 and peg.1017 and peg.338 and peg.1196 and peg.1371 and peg.601 and peg.87 and peg.891 and peg.415 and peg.299 and peg.356 and peg.357 and peg.505 and peg.654 and peg.996 and peg.998 and peg.777 and peg.1122 and peg.1497 and peg.1498 and peg.1499 and peg.1500 and peg.1502 and peg.704 and peg.469 and peg.440 and peg.441 and peg.442 and peg.1212 and peg.1593 and peg.1594 and peg.1595 and peg.1596 and peg.1597 and peg.1598 and peg.1599 and peg.1600 and peg.1601 and peg.1602 and peg.1603 and peg.1604 and peg.1605 and peg.1606 and peg.1607 and peg.1608 and peg.1609 and peg.1610 and peg.1611 and peg.1612 and peg.714 and peg.366 and peg.1395 and peg.1396 and peg.816 and peg.1517 and peg.1159 and peg.620 and peg.1100 and peg.664 and peg.660 and peg.436 and peg.83 and peg.84 | -
DNA replication | → DNA replication | cytosol | - | peg.668 and peg.634 and peg.1590 and peg.1082 and peg.547 and peg.955 and peg.1544 and peg.997 and peg.1 and peg.2 and peg.3 | -
RNA transcription | → RNA transcription | cytosol | - | (peg.929 and peg.443 and peg.444 and peg.46 and peg.663 and peg.425 and peg.1661 and peg.890 and peg.1501) or (peg.929 and peg.443 and peg.444 and peg.1539 and peg.1541 and peg.663 and peg.425 and peg.1661 and peg.890 and peg.1501) | -

Genes: peg.987, peg.989, peg.369, peg.741, peg.456, peg.457, peg.827, peg.828, peg.216, peg.217, peg.144, peg.194, peg.1107, peg.1017, peg.338, peg.1196, peg.1371, peg.601, peg.87, peg.891, peg.415, peg.299, peg.356, peg.357, peg.505, peg.654, peg.996, peg.998, peg.777, peg.1122, peg.1497, peg.1498, peg.1499, peg.1500, peg.1502, peg.704, peg.469, peg.440, peg.441, peg.442, peg.1212, peg.1593, peg.1594, peg.1595, peg.1596, peg.1597, peg.1598, peg.1599, peg.1600, peg.1601, peg.1602, peg.1603, peg.1604, peg.1605, peg.1606, peg.1607, peg.1608, peg.1609, peg.1610, peg.1611, peg.1612, peg.714, peg.366, peg.1395, peg.1396, peg.816, peg.1517, peg.1159, peg.620, peg.1100, peg.664, peg.660, peg.436, peg.83, peg.84, peg.668, peg.634, peg.1590, peg.1082, peg.547, peg.955, peg.1544, peg.997, peg.1, peg.2, peg.3, peg.929, peg.443, peg.444, peg.46, peg.663, peg.425, peg.1661, peg.890, peg.1501, peg.1539, peg.1541

Subsystem: Macromolecule biosynthesis